Calvin-Benson-Bassham cycle in Clostridiales bacterium
Subsystem of Generated by homology with MetaCyc database (JunGeng/Microbiota-D3), a genome-scale metabolic model of Clostridiales bacterium. It holds 7 reactions and 17 genes.

- beta-D-fructose 1,6-bisphosphate <=> glycerone phosphate + D-glyceraldehyde 3-phosphate in the system. fructose-bisphosphate aldolase;fructose-1,6-bisphosphate aldolase;D-fructose-1,6-bisphosphate D-glyceraldehyde-3-phosphate-lyase (glycerone-phosphate-forming);fructose bisphosphate aldolase;D-fructose 1,6-bisphosphate aldolase (EC 4.1.2.13), encoded by WP_008720067.1.
- D-glyceraldehyde 3-phosphate <=> glycerone phosphate in the system. triose phosphate isomerase;D-glyceraldehyde-3-phosphate aldose-ketose-isomerase;triosephosphate isomerase;triose-phosphate isomerase (EC 5.3.1.1), encoded by WP_008718635.1 or WP_008722651.1 or WP_008722652.1.
- D-erythrose 4-phosphate + D-xylulose 5-phosphate <=> beta-D-fructofuranose 6-phosphate + D-glyceraldehyde 3-phosphate in the system. transketolase;D-fructose 6-phosphate:D-glyceraldehyde-3-phosphate glycolaldehydetransferase (EC 2.2.1.1), encoded by WP_008721395.1 or WP_008723170.1 or WP_025485164.1 or WP_040379353.1 or WP_040379893.1 or WP_040381157.1 or WP_040382207.1 or WP_085952069.1.
- Sedoheptulose7-phosphate + D-glyceraldehyde 3-phosphate <=> ribose-5-phosphate + D-xylulose 5-phosphate in the system. transketolase;sedoheptulose-7-phosphate:D-glyceraldehyde-3-phosphate glycoaldehyde transferase (EC 2.2.1.1), encoded by WP_008721395.1 or WP_008723170.1 or WP_025485164.1 or WP_040379353.1 or WP_040379893.1 or WP_040381157.1 or WP_040382207.1 or WP_085952069.1.
- ribose-5-phosphate <=> D-ribulose 5-phosphate in the system. ribose-5-phosphate isomerase;ribose-5-phosphate isomerase A;ribose 5-phosphate isomerase (EC 5.3.1.6), encoded by WP_008722831.1 or WP_008723799.1 or WP_050927360.1.
- D-ribulose 5-phosphate <=> D-xylulose 5-phosphate in the system. ribulose-phosphate 3-epimerase;ribulose phosphate 3-epimerase;pentose-5-phosphate 3-epimerase (EC 5.1.3.1), encoded by WP_008716408.1 or WP_008721119.1.
- ATP + 3-phospho-D-glycerate <=> ADP + 3-phospho-D-glyceroyl-phosphate in the system. phosphoglycerate kinase;3-phosphoglycerate kinase (EC 2.7.2.3), encoded by WP_008722651.1.

Genes: WP_008720067.1, WP_008721395.1, WP_008723170.1, WP_025485164.1, WP_040379353.1, WP_040379893.1, WP_040381157.1, WP_040382207.1, WP_085952069.1, WP_008716408.1, WP_008721119.1, WP_008722831.1, WP_008723799.1, WP_050927360.1, WP_008718635.1, WP_008722651.1, WP_008722652.1